Path2Models BMID000000141589: Terpenoid backbone biosynthesis
Organism: Bartonella clarridgeiae (strain CIP 104772 / 73)
12 reactions and 14 genes.
The model assigns no subsystems; reactions are grouped by the KEGG pathway of their KEGG reaction, so a group may be only a fragment of its pathway. Arrows are two-way because the pipeline did not curate directions.

1. 1-Deoxy-D-xylulose-5-phosphate pyruvate-lyase (carboxylating), EC 2.2.1.7
   H(+) + pyruvate + D-glyceraldehyde 3-phosphate ⇌ CO(2) + 1-deoxy-D-xylulose 5-phosphate(2-)  (intracellular)
   Genes: BARCL_0430 or MetaCyc_GC2L_446_MONOMER

2. ATP:4-(Cytidine 5'-diphospho)-2-C-methyl-D-erythritol 2-phosphotransferase, EC 2.7.1.148
   H(+) + 4-CDP-2-C-methyl-D-erythritol 2-phosphate + ADP ⇌ 4-CDP-2-C-methyl-D-erythritol(2-) + ATP  (intracellular)
   Genes: BARCL_1042 or MetaCyc_GC2L_1088_MONOMER

3. CTP: 2-C-Methyl-D-erythritol 4-phosphate cytidylyltransferase, EC 2.7.7.60
   H(+) + diphosphate(3-) + 4-CDP-2-C-methyl-D-erythritol(2-) ⇌ H(+) + 2-C-methyl-D-erythritol 4-phosphate(2-) + CTP(3-)  (intracellular)
   Genes: BARCL_0600

4. 2-Phospho-4-(cytidine 5'-diphospho)-2-C-methyl-D-erythritol CMP-lyase (cyclizing), EC 4.6.1.12
   4-CDP-2-C-methyl-D-erythritol 2-phosphate ⇌ 2-C-methyl-D-erythritol 2,4-cyclic diphosphate(2-) + CMP  (intracellular)
   Genes: BARCL_0600 or MetaCyc_GC2L_617_MONOMER

5. (E)-4-hydroxy-3-methylbut-2-en-1-yl-diphosphate:oxidized ferredoxin oxidoreductase (hydrating), EC 1.17.7.1
   H(+) + 2-C-methyl-D-erythritol 2,4-cyclic diphosphate(2-) + 2 reduced ferredoxin ⇌ 2 oxidized ferredoxin + H2O + 1-hydroxy-2-methyl-2-(E)-butenyl 4-diphosphate  (intracellular)
   Genes: BARCL_1260 or MetaCyc_GC2L_1312_MONOMER

6. R08210, EC 1.17.1.2
   Dimethylallyl diphosphate + H2O + NAD(+) ⇌ H(+) + NADH(2-) + 1-hydroxy-2-methyl-2-(E)-butenyl 4-diphosphate  (intracellular)
   Genes: BARCL_0358

7. dimethyallyl diphosphate:NADP+ oxidoreductase, EC 1.17.1.2
   Dimethylallyl diphosphate + H2O + NADP(+) ⇌ H(+) + NADPH + 1-hydroxy-2-methyl-2-(E)-butenyl 4-diphosphate  (intracellular)
   Genes: BARCL_0358 or MetaCyc_GC2L_371_MONOMER

8. isopentenyl-diphosphate:NAD(P)+ oxidoreductase, EC 1.17.1.2
   H2O + NADP(+) + Isopentenyl diphosphate ⇌ H(+) + NADPH + 1-hydroxy-2-methyl-2-(E)-butenyl 4-diphosphate  (intracellular)
   Genes: BARCL_0358 or MetaCyc_GC2L_371_MONOMER

9. isopentenyl-diphosphate:NAD+ oxidoreductase, EC 1.17.1.2
   H2O + NAD(+) + Isopentenyl diphosphate ⇌ H(+) + NADH(2-) + 1-hydroxy-2-methyl-2-(E)-butenyl 4-diphosphate  (intracellular)
   Genes: BARCL_0358

10. GPPSYN-RXN, EC 2.5.1.1, 2.5.1.10, 2.5.1.29
   Dimethylallyl diphosphate + Isopentenyl diphosphate ⇌ Geranyl diphosphate + diphosphate(3-)  (intracellular)
   Genes: BARCL_1259

11. Geranyl-diphosphate:isopentenyl-diphosphate geranyltrans-transferase, EC 2.5.1.1, 2.5.1.10, 2.5.1.29
   Geranyl diphosphate + Isopentenyl diphosphate ⇌ diphosphate(3-) + Farnesyl diphosphate  (intracellular)
   Genes: BARCL_1259 or MetaCyc_GC2L_1311_MONOMER

12. (2E,6E)-farnesyl-diphosphate:isopentenyl-diphosphate farnesyltranstransferase (adding 5 isopentenyl units), EC 2.5.1.90
   Farnesyl diphosphate + 5 Isopentenyl diphosphate ⇌ 5 diphosphate(3-) + all-trans-Octaprenyl diphosphate  (intracellular)
   Genes: BARCL_1045 or MetaCyc_GC2L_1091_MONOMER

Genes: BARCL_0430, MetaCyc_GC2L_446_MONOMER, BARCL_0600, BARCL_1042, MetaCyc_GC2L_1088_MONOMER, MetaCyc_GC2L_617_MONOMER, BARCL_1260, MetaCyc_GC2L_1312_MONOMER, BARCL_0358, MetaCyc_GC2L_371_MONOMER, BARCL_1259, MetaCyc_GC2L_1311_MONOMER, BARCL_1045, MetaCyc_GC2L_1091_MONOMER